Lactobacillus plantarum strain Nizo2831 (Tjmoutinho/Lactobacillus): Cysteine and methionine metabolism
Organism: Lactiplantibacillus plantarum
18 reactions and 18 genes.
The model file names no subsystems; reactions are grouped by the subsystem or pathway that their identifiers have in BiGG, VMH, KEGG or MetaCyc, so a group may be only a fragment of its pathway.

reaction | equation | compartment | EC | gene rule | PMID
rxn00423_c: acetyl-CoA:L-serine O-acetyltransferase | Acetyl-CoA + L-Serine → CoA + O-Acetyl-L-serine | cytosol | 2.3.1.30 | 1590_._217_._peg_._2366 | -
rxn01021_c: Methylthioadenosine methylthioribohydrolase | H2O + 5-Methylthioadenosine ⇌ Adenine + 5-Methylthio-D-ribose | cytosol | 3.2.2.16, 3.2.2.9 | 1590_._217_._peg_._729 and 1590_._217_._peg_._729 | -
rxn00143_c: S-Adenosyl-L-homocysteine homocysteinylribohydrolase | H2O + S-Adenosyl-homocysteine ⇌ Adenine + S-Ribosylhomocysteine | cytosol | 3.2.2.9 | 1590_._217_._peg_._729 and 1590_._217_._peg_._729 | -
rxn00566_c: L-Cysteine hydrogen-sulfide-lyase (deaminating; pyruvate-forming) | H2O + L-Cysteine → NH3 + Pyruvate + H+ + H2S | cytosol | 4.1.99.1, 4.4.1.1, 4.4.1.28 | 1590_._217_._peg_._2367 | -
rxn05957_c: O4-succinyl-L-homoserine:hydrogen sulfide S-(3-amino-3-carboxypropyl)transferase | H2S + O-Succinyl-L-homoserine → Succinate + Homocysteine | cytosol | 2.5.1.-, 2.5.1.48 | 1590_._217_._peg_._1201 | -
rxn00452_c: S-Adenosyl-L-methionine:L-homocysteine S-methyltransferase | S-Adenosyl-L-methionine + Homocysteine → S-Adenosyl-homocysteine + L-Methionine + H+ | cytosol | 2.1.1.10 | 1590_._217_._peg_._845 | -
rxn00141_c: S-Adenosyl-L-homocysteine hydrolase | H2O + S-Adenosyl-homocysteine ⇌ Homocysteine + Adenosine | cytosol | 3.3.1.1 | 1590_._217_._peg_._285 | -
rxn03052_c: 5-Methyltetrahydropteroyltri-L-glutamate:L-homocysteine S-methyltransferase | Homocysteine + 5-Methyltetrahydropteroyltri-L-glutamate ⇌ L-Methionine + Tetrahydropteroyltri-L-glutamate | cytosol | 2.1.1.14 | 1590_._217_._peg_._38 or 1590_._217_._peg_._462 | -
rxn00126_c: ATP:L-methionine S-adenosyltransferase | H2O + ATP + L-Methionine → Phosphate + PPi + S-Adenosyl-L-methionine + H+ | cytosol | 2.5.1.6 | 1590_._217_._peg_._842 | -
rxn05108_c: 2-keto-4-methylthiobutyrate transamination | L-Glutamate + 4-methylthio 2-oxobutyrate ⇌ 2-Oxoglutarate + L-Methionine | cytosol | 2.6.1.5, 2.6.1.57 | 1590_._217_._peg_._2681 | -
rxn00693_c: 5-Methyltetrahydrofolate:L-homocysteine S-methyltransferase | Homocysteine + 5-Methyltetrahydrofolate → L-Methionine + Tetrahydrofolate | cytosol | 2.1.1.13 | - | -
rxn00952_c: O-acetyl-L-homoserine:hydrogen sulfide S-(3-amino-3-carboxypropyl)transferase | H2S + O-Acetyl-L-homoserine → Acetate + Homocysteine | cytosol | 2.5.1.49, 4.2.99.10 | 1590_._217_._peg_._1201 | -
rxn02302_c: O-Acetyl-L-homoserine succinate-lyase (adding cysteine) | L-Cysteine + O-Acetyl-L-homoserine ⇌ Acetate + H+ + Cystathionine | cytosol | 2.5.1.48 | 1590_._217_._peg_._1123 | -
rxn01303_c: Acetyl-CoA:L-homoserine O-acetyltransferase | Acetyl-CoA + L-Homoserine → CoA + O-Acetyl-L-homoserine | cytosol | 2.3.1.31 | 1590_._217_._peg_._2810 | -
rxn06078_c: O-acetyl-L-homoserine acetate-lyase (L-homocysteine forming) | H2S2O3 + O-Acetyl-L-homoserine + trdrd → Acetate + H+ + Sulfite + Homocysteine + trdox | cytosol | - | 1590_._217_._peg_._1201 | -
rxn02228_c: 3-Mercaptolactate:NAD+ oxidoreductase | NAD + 3-Mercaptolactate ⇌ NADH + H+ + Mercaptopyruvate | cytosol | 1.1.1.27 | 1590_._217_._peg_._1291 or 1590_._217_._peg_._1634 or 1590_._217_._peg_._1790 or 1590_._217_._peg_._2690 or 1590_._217_._peg_._2818 | -
rxn01304_c: Succinyl-CoA:L-homoserine O-succinyltransferase | Succinyl-CoA + L-Homoserine → CoA + O-Succinyl-L-homoserine | cytosol | 2.3.1.46 | 1590_._217_._peg_._1200 | -
rxn00740_c: O-Succinyl-L-homoserine succinate-lyase (deaminating; 2-oxobutanoate-forming) | H2O + O-Succinyl-L-homoserine → NH3 + Succinate + H+ + 2-Oxobutyrate | cytosol | 2.5.1.48, 4.3.1.- | 1590_._217_._peg_._1123 | -

Genes: 1590_._217_._peg_._2366, 1590_._217_._peg_._729, 1590_._217_._peg_._845, 1590_._217_._peg_._1201, 1590_._217_._peg_._38, 1590_._217_._peg_._462, 1590_._217_._peg_._2367, 1590_._217_._peg_._842, 1590_._217_._peg_._1123, 1590_._217_._peg_._2810, 1590_._217_._peg_._1291, 1590_._217_._peg_._1634, 1590_._217_._peg_._1790, 1590_._217_._peg_._2690, 1590_._217_._peg_._2818, 1590_._217_._peg_._2681, 1590_._217_._peg_._285, 1590_._217_._peg_._1200